One subsystem of KBase model GCF_000023445.1, a genome-scale metabolic model of Maridesulfovibrio salexigens DSM 2638: 4 reactions and 4 genes.
The model file names no subsystems; reactions are grouped by the subsystem or pathway that their identifiers have in BiGG, VMH, KEGG or MetaCyc, so a group may be only a fragment of its pathway.

- D-fructose-1-phosphate <=> Glycerone-phosphate + D-Glyceraldehyde in the cytosol. D-Fructose 1-phosphate D-glyceraldehyde-3-phosphate-lyase (EC 4.1.2.13), encoded by DESAL_RS09575.
- D-mannose-6-phosphate <=> D-Mannose1-phosphate in the cytosol. D-Mannose 6-phosphate 1,6-phosphomutase (EC 5.4.2.8), encoded by DESAL_RS00905.
- GDP + D-Mannose1-phosphate <=> Phosphate + GDP-mannose in the cytosol. GDP:D-mannose-1-phosphate guanylyltransferase (EC 2.7.7.22), encoded by DESAL_RS02845.
- H2O + 2 NAD + GDP-mannose <=> 2 NADH + 3 H+ + GDP-D-mannuronate in the cytosol. GDP-D-mannose:NAD+ 6-oxidoreductase (EC 1.1.1.132), encoded by DESAL_RS17695.

Subsystem: Fructose and mannose metabolism